1196159.3 (emmamglass/PATHGENN): D-Alanine metabolism
Organism: Listeria monocytogenes serotype 4b str. 81-0558
4 reactions and 7 genes.
The model file names no subsystems; reactions are grouped by the subsystem or pathway that their identifiers have in BiGG, VMH, KEGG or MetaCyc, so a group may be only a fragment of its pathway.
Gene identifiers with a prefix, such as lmf:LMOf2365_0905, appear to be sequence matches in KEGG and can belong to other species.

reaction | equation | compartment | EC | gene rule | PMID
rxn38030_c: ALAR | L-Alanine ⇌ D-Alanine | cytosol | 5.1.1.1 | lmf:LMOf2365_0905 or rrs:RoseRS_2559 | -
rxn38070_c: ALAALAr | 2 D-Alanine + ATP → ADP + Phosphate + H+ + Ala-Ala | cytosol | 6.3.2.4 | emt:CPZ25_010890 or lmf:LMOf2365_0872 | -
rxn06227_c: D-Alanine:poly(ribitol phosphate) ligase (AMP-forming) | (Ribitol phosphate)n + ATP + D-Alanine ⇌ O-D-Alanyl-poly(ribitol phosphate) + PPi + AMP + H+ | cytosol | 6.1.1.13 | lmo:lmo0972 or lmog:BN389_10040 | -
rxn27774_c: D-Alanine Aminotransferase | 2-Oxoglutarate + D-Alanine ⇌ Pyruvate + D-Glutamate | cytosol | 2.6.1.21 | lmf:LMOf2365_1641 | -

Genes: emt:CPZ25_010890, lmf:LMOf2365_0872, lmo:lmo0972, lmog:BN389_10040, lmf:LMOf2365_0905, rrs:RoseRS_2559, lmf:LMOf2365_1641